One subsystem of Path2Models BMID000000141061, a genome-scale metabolic model of Chlamydia trachomatis serovar A (strain HAR-13 / ATCC VR-571B): 4 reactions and 2 genes.
The model assigns no subsystems; reactions are grouped by the KEGG pathway of their KEGG reaction, so a group may be only a fragment of its pathway. Arrows are two-way because the pipeline did not curate directions.

reaction | equation | compartment | EC | gene rule | PMID
Nicotinate D-ribonucleotide phosphohydrolase | nicotinate beta-D-ribonucleotide + H2O ⇌ beta-D-ribosylnicotinate + phosphate | intracellular | 3.1.3.5 | CTA_0238 | -
NADP+ 2'-phosphohydrolase | H2O + NADP(+) ⇌ NAD(+) + phosphate | intracellular | 3.1.3.- | - | -
NAD+ phosphohydrolase | H2O + NAD(+) ⇌ 2 H(+) + AMP + beta-nicotinamide D-ribonucleotide | intracellular | 3.6.1.22, 3.6.1.9, 6.5.1.2 | - | -
Nicotinamide ribonucleotide phosphohydrolase | H2O + beta-nicotinamide D-ribonucleotide ⇌ beta-nicotinamide D-riboside + phosphate | intracellular | 3.1.3.5 | CTA_0238 or MetaCyc_GJU4_229_MONOMER | -

Genes: CTA_0238, MetaCyc_GJU4_229_MONOMER

Subsystem: Nicotinate and nicotinamide metabolism